Fatty acid biosynthesis - Candidatus Nitrosopumilus sp. SW
KEGG pathway niw00061
Organism: Candidatus Nitrosopumilus sp. SW (Prokaryotes > Archaea > Nitrososphaerota > Nitrosopumilus)
Projected from a reference pathway through KEGG orthologs, so not all of it need apply to this organism.
Class: Metabolism > Lipid metabolism

Reactions
  Acetoacetyl-[acp] <=> (3R)-3-Hydroxybutanoyl-[acyl-carrier protein]. (3R)-3-Hydroxybutanoyl-[acyl-carrier protein] + NADP+ <=> Acetoacetyl-[acp] + NADPH + H+ (R04533, EC 1.1.1.100). Catalysed by 3-oxoacyl-[acyl-carrier protein] reductase: Nisw_04135.
  3-Oxohexanoyl-[acp] <=> (3R)-3-Hydroxyhexanoyl-[acyl-carrier protein]. (3R)-3-Hydroxyhexanoyl-[acyl-carrier protein] + NADP+ <=> 3-Oxohexanoyl-[acp] + NADPH + H+ (R04953, EC 1.1.1.100). Catalysed by 3-oxoacyl-[acyl-carrier protein] reductase: Nisw_04135.
  3-Oxooctanoyl-[acp] <=> (3R)-3-Hydroxyoctanoyl-[acyl-carrier protein]. (3R)-3-Hydroxyoctanoyl-[acyl-carrier protein] + NADP+ <=> 3-Oxooctanoyl-[acp] + NADPH + H+ (R04536, EC 1.1.1.100). Catalysed by 3-oxoacyl-[acyl-carrier protein] reductase: Nisw_04135.
  3-Oxodecanoyl-[acp] <=> (3R)-3-Hydroxydecanoyl-[acyl-carrier protein]. (3R)-3-Hydroxydecanoyl-[acyl-carrier protein] + NADP+ <=> 3-Oxodecanoyl-[acp] + NADPH (R04534, EC 1.1.1.100). Catalysed by 3-oxoacyl-[acyl-carrier protein] reductase: Nisw_04135.
  3-Oxododecanoyl-[acp] <=> (3R)-3-Hydroxydodecanoyl-[acyl-carrier protein]. (3R)-3-Hydroxydodecanoyl-[acyl-carrier protein] + NADP+ <=> 3-Oxododecanoyl-[acp] + NADPH + H+ (R04964, EC 1.1.1.100). Catalysed by 3-oxoacyl-[acyl-carrier protein] reductase: Nisw_04135.
  3-Oxotetradecanoyl-[acp] <=> (3R)-3-Hydroxytetradecanoyl-[acyl-carrier protein]. (3R)-3-Hydroxytetradecanoyl-[acyl-carrier protein] + NADP+ <=> 3-Oxotetradecanoyl-[acp] + NADPH + H+ (R04566, EC 1.1.1.100). Catalysed by 3-oxoacyl-[acyl-carrier protein] reductase: Nisw_04135.
  3-Oxohexadecanoyl-[acp] <=> (3R)-3-Hydroxypalmitoyl-[acyl-carrier protein]. (3R)-3-Hydroxypalmitoyl-[acyl-carrier protein] + NADP+ <=> 3-Oxohexadecanoyl-[acp] + NADPH + H+ (R04543, EC 1.1.1.100). Catalysed by 3-oxoacyl-[acyl-carrier protein] reductase: Nisw_04135.
  3-Oxoacyl-[acyl-carrier protein] <=> (3R)-3-Hydroxyacyl-[acyl-carrier protein]. (3R)-3-Hydroxyacyl-[acyl-carrier protein] + NADP+ <=> 3-Oxoacyl-[acyl-carrier protein] + NADPH + H+ (R02767, EC 1.1.1.100). Catalysed by 3-oxoacyl-[acyl-carrier protein] reductase: Nisw_04135.
  3-Oxostearoyl-[acp] <=> (3R)-3-Hydroxyoctadecanoyl-[acyl-carrier protein]. 3-Oxostearoyl-[acp] + NADPH + H+ <=> (3R)-3-Hydroxyoctadecanoyl-[acyl-carrier protein] + NADP+ (R07763, EC 1.1.1.100). Catalysed by 3-oxoacyl-[acyl-carrier protein] reductase: Nisw_04135.
